# Arginine and proline metabolism - Lachnospiraceae bacterium JLR.KK008
KEGG pathway lbp00330
Organism: Lachnospiraceae bacterium JLR.KK008 (Prokaryotes > Bacteria > Clostridia > unclassified Lachnospiraceae)
Genes are placed on KEGG's reference pathway by orthology. The organism may not use every step.
Only part of this genome's gene assignments is listed here.
Class: Metabolism > Amino acid metabolism

## Proline biosynthesis, glutamate => proline (module M00015, complete in this genome)
1. L-Glutamate => L-Glutamyl 5-phosphate. ATP + L-Glutamate <=> ADP + L-Glutamyl 5-phosphate (R00239, EC 2.7.2.11). Catalysed by glutamate 5-kinase: proB (V1224_08805).
2. L-Glutamyl 5-phosphate => L-Glutamate 5-semialdehyde. Reaction R03313.
3. L-Glutamate 5-semialdehyde <=> (S)-1-Pyrroline-5-carboxylate. L-Glutamate 5-semialdehyde <=> (S)-1-Pyrroline-5-carboxylate + H2O (R03314). Non-enzymatic.
4. (S)-1-Pyrroline-5-carboxylate <=> L-Proline. L-Proline + NADP+ <=> (S)-1-Pyrroline-5-carboxylate + NADPH + H+ (R01251, EC 1.5.1.2). Catalysed by pyrroline-5-carboxylate reductase: proC (V1224_01545).

## Further reactions
* (S)-1-Pyrroline-5-carboxylate <=> L-Proline. L-Proline + NAD+ <=> (S)-1-Pyrroline-5-carboxylate + NADH + H+ (R01248, EC 1.5.1.2). Catalysed by pyrroline-5-carboxylate reductase: proC.
* L-1-Pyrroline-3-hydroxy-5-carboxylate => Hydroxyproline. Hydroxyproline + NAD+ <=> L-1-Pyrroline-3-hydroxy-5-carboxylate + NADH + H+ (R03291, EC 1.5.1.2). Catalysed by pyrroline-5-carboxylate reductase: proC.
* L-1-Pyrroline-3-hydroxy-5-carboxylate => Hydroxyproline. Hydroxyproline + NADP+ <=> L-1-Pyrroline-3-hydroxy-5-carboxylate + NADPH + H+ (R03293, EC 1.5.1.2). Catalysed by pyrroline-5-carboxylate reductase: proC.

## Modules complete in this genome
* Proline biosynthesis, glutamate => proline (M00015)
